benzoyl-CoA degradation I (aerobic) in an organism or community that the file does not name
Subsystem of IAI1 (AuReMe/MeneVal), a genome-scale metabolic model of an organism or community that the file does not name. It holds 3 reactions and 8 genes.

1. enoyl-CoA hydratase-isomerase (RXN-2425)
   (3S)-hydroxyadipyl-CoA <=> trans-2,3-dehydroadipyl-coA + H2O  (cytosol)
   Genes: (ECIAI1_1394) or (ECIAI1_4039) or (ECIAI1_2418) or (ECIAI1_1393)

2. 3-hydroxybutyryl-CoA dehydrogenase (RXN0-2044)
   (3S)-hydroxyadipyl-CoA + NAD+ <=> H+ + 3-oxoadipyl-CoA + NADH  (cytosol)
   Genes: (ECIAI1_2418) or (ECIAI1_4039) or (ECIAI1_1488) or (ECIAI1_1395)

3. beta-ketoadipyl CoA thiolase (RXN-3641)
   3-oxoadipyl-CoA + CoA => succinyl-CoA + acetyl-CoA  (cytosol)
   Genes: (ECIAI1_1392) or (ECIAI1_1397)